Salvage Pathway in Homo sapiens
Subsystem of Homo sapiens (SystemsBioinformatics/ecmtool), a genome-scale metabolic model of Homo sapiens. It holds 3 reactions and 2 genes.

reaction | equation | compartment | EC | gene rule | PMID
ADPT: Adenine phosphoribosyltransferase | Adenine + 5-Phospho-alpha-D-ribose 1-diphosphate => AMP C10H12N5O7P + Diphosphate | cytosol | 2.4.2.7, 2.4.2.8 | APRT | -
GUAPRT: Guanine phosphoribosyltransferase | Guanine + 5-Phospho-alpha-D-ribose 1-diphosphate => GMP C10H12N5O8P + Diphosphate | cytosol | 2.4.2.22, 2.4.2.7, 2.4.2.8 | HPRT1 | -
HXPRT: Hypoxanthine phosphoribosyltransferase (Hypoxanthine) | Hypoxanthine + 5-Phospho-alpha-D-ribose 1-diphosphate => IMP C10H11N4O8P + Diphosphate | cytosol | 2.4.2.8 | HPRT1 | -